R_gnavus (DriesClose/Validation-PaRMMoSaHN): backdoor pathway of androgen biosynthesis
Organism: an organism or community that the file does not name
10 reactions and 2 genes.

reaction | equation | compartment | EC | gene rule | PMID
Testosterone:NADP+ 17-oxidoreductase | NADP + Testosterone ⇌ H+ + NADPH + Androstenedione | cytosol | 1.1.1.64 | BPNJPA_00280 or BPNJPA_09320 | -
Androsterone:NAD+ oxidoreductase | NAD + Androsterone ⇌ H+ + NADH + Androstanedione | cytosol | 1.1.1.213 | BPNJPA_00280 | -
Androsterone:NADP+ oxidoreductase | NADP + Androsterone ⇌ H+ + NADPH + Androstanedione | cytosol | 1.1.1.213 | BPNJPA_00280 | -
3alpha,7alpha-Dihydroxy-5beta-cholestane:NAD+ oxidoreductase (B-specific) | NAD + 5beta-Cholestane-3alpha,7alpha-diol ⇌ H+ + NADH + 7alpha-Hydroxy-5beta-cholestan-3-one | cytosol | 1.1.1.213 | BPNJPA_00280 | -
3alpha,7alpha-Dihydroxy-5beta-cholestane:NADP+ oxidoreductase (B-specific) | NADP + 5beta-Cholestane-3alpha,7alpha-diol ⇌ H+ + NADPH + 7alpha-Hydroxy-5beta-cholestan-3-one | cytosol | 1.1.1.213 | BPNJPA_00280 | -
3alpha,7alpha,12alpha-Trihydroxy-5beta-cholestane:NAD+ oxidoreductase (B-specific) | NAD + 3alpha,7alpha,12alpha-Trihydroxycoprostane ⇌ H+ + NADH + 7alpha,12alpha-Dihydroxy-5beta-cholestan-3-one | cytosol | 1.1.1.213 | BPNJPA_00280 | -
3alpha,7alpha,12alpha-Trihydroxy-5beta-cholestane:NADP+ oxidoreductase (B-specific) | NADP + 3alpha,7alpha,12alpha-Trihydroxycoprostane ⇌ H+ + NADPH + 7alpha,12alpha-Dihydroxy-5beta-cholestan-3-one | cytosol | 1.1.1.213 | BPNJPA_00280 | -
3alpha-hydroxy-5alpha-pregnan-20-one:NADP+ 3-oxidoreductase(A-specific) | H+ + NADPH + 5alpha-Pregnane-3,20-dione ⇌ NADP + 3-alpha-OH DHP | cytosol | 1.1.1.213 | BPNJPA_00280 | -
3alpha,21-dihydroxy-5alpha-pregnan-20-one:NADP+ 3-oxidoreductase(A-specific) | H+ + NADPH + Allopregnane-21-ol-3,20-dione ⇌ NADP + 5-alpha-THDOC | cytosol | 1.1.1.213 | BPNJPA_00280 | -
5alpha-pregnane-3alpha,20alpha-diol:NADP+ oxidoreductase(A-specific) | H+ + NADPH + Allopregnan-20alpha-ol-3-one ⇌ NADP + Allopregnane-3alpha,20alpha-diol | cytosol | 1.1.1.213 | BPNJPA_00280 | -

Genes: BPNJPA_00280, BPNJPA_09320